Pathway: 2-Oxocarboxylic acid metabolism - Glutamicibacter protophormiae
KEGG pathway gpr01210
Organism: Glutamicibacter protophormiae (Prokaryotes > Bacteria > Actinomycetota > Glutamicibacter)
The steps and any description are KEGG's general ones. This genome's genes are matched to them by orthology.
Only part of this genome's gene assignments is listed here.
Class: Pathway map

2-Oxocarboxylic acids, also called 2-oxo acids and alpha-keto acids, are the most elementary set of metabolites that includes pyruvate (2-oxopropanoate), 2-oxobutanoate, oxaloacetate (2-oxosuccinate) and 2-oxoglutarate. This diagram illustrates the architecture of chain extension and modification reaction modules for 2-oxocarboxylic acids. The chain extension module RM001 is a tricarboxylic pathway where acetyl-CoA derived carbon is used to extend the chain length by one. The chain modification modules RM002 (including RM032) and RM033, together with a reductive amination step (RC00006 or RC00036), generate basic and branched-chain amino acids, respectively. The modification module RM030 is used in the biosynthesis of glucosinolates, a class of plant secondary metabolites, for conversion to oxime followed by addition of thio-glucose moiety. Furthermore, the chain extension from 2-oxoadipate to 2-oxosuberate is followed by coenzyme B biosynthesis in methonogenic archaea.

## Valine/isoleucine biosynthesis, pyruvate => valine / 2-oxobutanoate => isoleucine (module M00019, complete in this genome)
Step 1: Pyruvate => (S)-2-Acetolactate. (S)-2-Acetolactate + CO2 <=> 2 Pyruvate (R00226, EC 2.2.1.6). Catalysed by acetolactate synthase I/II/III large subunit: JQN66_01235, JQN66_03205, JQN66_07105; acetolactate synthase I/III small subunit: ilvN (JQN66_07110).
Step 2: (S)-2-Acetolactate <=> 3-Hydroxy-3-methyl-2-oxobutanoic acid (R05071, EC 1.1.1.86). Catalysed by ketol-acid reductoisomerase: ilvC (JQN66_07115).
Step 3: 3-Hydroxy-3-methyl-2-oxobutanoic acid => (R)-2,3-Dihydroxy-3-methylbutanoate. (R)-2,3-Dihydroxy-3-methylbutanoate + NADP+ <=> 3-Hydroxy-3-methyl-2-oxobutanoic acid + NADPH + H+ (R04440, EC 1.1.1.86). Catalysed by ketol-acid reductoisomerase: ilvC.
  Alternative to steps 2-3: (S)-2-Acetolactate => (R)-2,3-Dihydroxy-3-methylbutanoate. (R)-2,3-Dihydroxy-3-methylbutanoate + NADP+ <=> (S)-2-Acetolactate + NADPH + H+ (R04439, EC 1.1.1.86). Catalysed by ketol-acid reductoisomerase: ilvC.
Step 4: (R)-2,3-Dihydroxy-3-methylbutanoate => 3-Methyl-2-oxobutanoic acid. (R)-2,3-Dihydroxy-3-methylbutanoate <=> 3-Methyl-2-oxobutanoic acid + H2O (R04441, EC 4.2.1.9). Catalysed by dihydroxy-acid dehydratase: ilvD (JQN66_06875), ilvD (JQN66_07100).
Step 5: 3-Methyl-2-oxobutanoic acid <=> L-Valine. L-Valine + 2-Oxoglutarate <=> 3-Methyl-2-oxobutanoic acid + L-Glutamate (R01214, EC 2.6.1.42). Catalysed by branched-chain amino acid aminotransferase: JQN66_07370.
Step 6: New starting compound: 2-Oxobutanoate => (S)-2-Aceto-2-hydroxybutanoate. Pyruvate + 2-Oxobutanoate <=> (S)-2-Aceto-2-hydroxybutanoate + CO2 (R08648, EC 2.2.1.6). Catalysed by acetolactate synthase I/II/III large subunit: JQN66_01235, JQN66_03205, JQN66_07105; acetolactate synthase I/III small subunit: ilvN.
Step 7: (S)-2-Aceto-2-hydroxybutanoate <=> (R)-3-Hydroxy-3-methyl-2-oxopentanoate (R05069, EC 1.1.1.86). Catalysed by ketol-acid reductoisomerase: ilvC.
Step 8: (R)-3-Hydroxy-3-methyl-2-oxopentanoate => (R)-2,3-Dihydroxy-3-methylpentanoate. (R)-2,3-Dihydroxy-3-methylpentanoate + NADP+ <=> (R)-3-Hydroxy-3-methyl-2-oxopentanoate + NADPH + H+ (R05068, EC 1.1.1.86). Catalysed by ketol-acid reductoisomerase: ilvC.
Step 9: (R)-2,3-Dihydroxy-3-methylpentanoate => (S)-3-Methyl-2-oxopentanoic acid. (R)-2,3-Dihydroxy-3-methylpentanoate <=> (S)-3-Methyl-2-oxopentanoic acid + H2O (R05070, EC 4.2.1.9). Catalysed by dihydroxy-acid dehydratase: ilvD.
Step 10: (S)-3-Methyl-2-oxopentanoic acid <=> L-Isoleucine. L-Isoleucine + 2-Oxoglutarate <=> (S)-3-Methyl-2-oxopentanoic acid + L-Glutamate (R02199, EC 2.6.1.42). Catalysed by branched-chain amino acid aminotransferase: JQN66_07370.

## Citrate cycle, first carbon oxidation, oxaloacetate => 2-oxoglutarate (module M00010, complete in this genome)
Step 1: Oxaloacetate + Acetyl-CoA => Citrate. Citrate + CoA <=> Acetyl-CoA + H2O + Oxaloacetate (R00351, EC 2.3.3.1, 2.3.3.5). Catalysed by citrate synthase: JQN66_11375; 2-methylcitrate synthase: JQN66_05985.
Step 2: Citrate => Isocitrate. Citrate <=> cis-Aconitate + H2O (R01325, EC 4.2.1.3). Catalysed by aconitate hydratase A / 2-methylisocitrate dehydratase: acnA (JQN66_10540). Then: Isocitrate <=> cis-Aconitate + H2O (R01900, EC 4.2.1.3). Catalysed by aconitate hydratase A / 2-methylisocitrate dehydratase: acnA. Alternatively: Citrate <=> Isocitrate (R01324, EC 4.2.1.3). Catalysed by aconitate hydratase A / 2-methylisocitrate dehydratase: acnA.
Step 3: Isocitrate => 2-Oxoglutarate. Isocitrate + NADP+ <=> Oxalosuccinate + NADPH + H+ (R01899, EC 1.1.1.42). Catalysed by isocitrate dehydrogenase: JQN66_03515. Then: Oxalosuccinate <=> 2-Oxoglutarate + CO2 (R00268, EC 1.1.1.42). Catalysed by isocitrate dehydrogenase: JQN66_03515. Alternatively: Isocitrate + NADP+ <=> 2-Oxoglutarate + CO2 + NADPH + H+ (R00267, EC 1.1.1.42). Catalysed by isocitrate dehydrogenase: JQN66_03515.

## Ornithine biosynthesis, glutamate => ornithine (module M00028, complete in this genome)
Step 1: L-Glutamate => N-Acetyl-L-glutamate. Acetyl-CoA + L-Glutamate <=> CoA + N-Acetyl-L-glutamate (R00259, EC 2.3.1.1). Catalysed by amino-acid N-acetyltransferase: JQN66_00580; glutamate N-acetyltransferase / amino-acid N-acetyltransferase: argJ (JQN66_05850).
Step 2: N-Acetyl-L-glutamate => N-Acetyl-L-glutamate 5-phosphate. ATP + N-Acetyl-L-glutamate <=> ADP + N-Acetyl-L-glutamate 5-phosphate (R02649, EC 2.7.2.8). Catalysed by acetylglutamate kinase: argB (JQN66_05855).
Step 3: N-Acetyl-L-glutamate 5-phosphate => N-Acetyl-L-glutamate 5-semialdehyde. N-Acetyl-L-glutamate 5-semialdehyde + Orthophosphate + NADP+ <=> N-Acetyl-L-glutamate 5-phosphate + NADPH + H+ (R03443, EC 1.2.1.38). Catalysed by N-acetyl-gamma-glutamyl-phosphate reductase: JQN66_05845.
Step 4: N-Acetyl-L-glutamate 5-semialdehyde => N-Acetylornithine. N-Acetylornithine + 2-Oxoglutarate <=> N-Acetyl-L-glutamate 5-semialdehyde + L-Glutamate (R02283, EC 2.6.1.11). Catalysed by acetylornithine/N-succinyldiaminopimelate aminotransferase: JQN66_05860.
Step 5: N-Acetylornithine => L-Ornithine. N-Acetylornithine + H2O <=> Acetate + L-Ornithine (R00669, EC 3.5.1.16). Catalysed by acetylornithine deacetylase: argE (JQN66_07895), JQN66_14295. Alternatively: N-Acetylornithine + L-Glutamate <=> L-Ornithine + N-Acetyl-L-glutamate (R02282, EC 2.3.1.35). Catalysed by glutamate N-acetyltransferase / amino-acid N-acetyltransferase: argJ.

## Leucine biosynthesis, 2-oxoisovalerate => 2-oxoisocaproate (module M00432, complete in this genome)
Step 1: 3-Methyl-2-oxobutanoic acid + Acetyl-CoA => alpha-Isopropylmalate. alpha-Isopropylmalate + CoA <=> Acetyl-CoA + 3-Methyl-2-oxobutanoic acid + H2O (R01213, EC 2.3.3.13). Catalysed by 2-isopropylmalate synthase: leuA (JQN66_08605).
Step 2: alpha-Isopropylmalate => (2R,3S)-3-Isopropylmalate. alpha-Isopropylmalate <=> 2-Isopropylmaleate + H2O (R03968, EC 4.2.1.33). Catalysed by 3-isopropylmalate/(R)-2-methylmalate dehydratase large subunit: leuC (JQN66_07430); 3-isopropylmalate/(R)-2-methylmalate dehydratase small subunit: leuD (JQN66_07435). Then: (2R,3S)-3-Isopropylmalate <=> 2-Isopropylmaleate + H2O (R04001, EC 4.2.1.33). Catalysed by 3-isopropylmalate/(R)-2-methylmalate dehydratase large subunit: leuC; 3-isopropylmalate/(R)-2-methylmalate dehydratase small subunit: leuD.
Step 3: (2R,3S)-3-Isopropylmalate => 4-Methyl-2-oxopentanoate. (2R,3S)-3-Isopropylmalate + NAD+ <=> (2S)-2-Isopropyl-3-oxosuccinate + NADH + H+ (R04426, EC 1.1.1.85). Catalysed by 3-isopropylmalate dehydrogenase: JQN66_07365. Then: 4-Methyl-2-oxopentanoate + CO2 <=> (2S)-2-Isopropyl-3-oxosuccinate (R01652). Non-enzymatic.

## Isoleucine biosynthesis, pyruvate => 2-oxobutanoate (module M00535, partly present)
Step 1: Pyruvate => (R)-2-Methylmalate. Reaction R07399.
Step 2: (R)-2-Methylmalate => 2-Methylmaleate. (R)-2-Methylmalate <=> 2-Methylmaleate + H2O (R03896, EC 4.2.1.35). Catalysed by 3-isopropylmalate/(R)-2-methylmalate dehydratase large subunit: leuC; 3-isopropylmalate/(R)-2-methylmalate dehydratase small subunit: leuD.
Step 3: 2-Methylmaleate => D-erythro-3-Methylmalate. 2-Methylmaleate + H2O <=> D-erythro-3-Methylmalate (R03898, EC 4.2.1.35). Catalysed by 3-isopropylmalate/(R)-2-methylmalate dehydratase large subunit: leuC; 3-isopropylmalate/(R)-2-methylmalate dehydratase small subunit: leuD.
Step 4: D-erythro-3-Methylmalate => 2-Oxobutanoate. 2-Oxobutanoate + CO2 + NADH + H+ <=> D-erythro-3-Methylmalate + NAD+ (R00994, EC 1.1.1.85). Catalysed by 3-isopropylmalate dehydrogenase: JQN66_07365.

## Further reactions
  L-Aspartate => 4-Phospho-L-aspartate. ATP + L-Aspartate <=> ADP + 4-Phospho-L-aspartate (R00480, EC 2.7.2.4). Catalysed by aspartate kinase: JQN66_01615.
  4-Phospho-L-aspartate => L-Aspartate 4-semialdehyde. L-Aspartate 4-semialdehyde + Orthophosphate + NADP+ <=> 4-Phospho-L-aspartate + NADPH + H+ (R02291, EC 1.2.1.11). Catalysed by aspartate-semialdehyde dehydrogenase: asd (JQN66_12240).
  2-Oxoglutarate <=> L-Glutamate. L-Alanine + 2-Oxoglutarate <=> Pyruvate + L-Glutamate (R00258, EC 2.6.1.2). Catalysed by alanine-synthesizing transaminase: JQN66_11670.
  Links 2-Oxoglutarate + L-Phenylalanine and L-Glutamate + Phenylpyruvate. L-Phenylalanine + 2-Oxoglutarate <=> Phenylpyruvate + L-Glutamate (R00694, EC 2.6.1.1). Catalysed by aspartate aminotransferase: JQN66_12150.
  Links 2-Oxoglutarate + L-Tyrosine and L-Glutamate + 3-(4-Hydroxyphenyl)pyruvate. L-Tyrosine + 2-Oxoglutarate <=> 3-(4-Hydroxyphenyl)pyruvate + L-Glutamate (R00734, EC 2.6.1.1). Catalysed by aspartate aminotransferase: JQN66_12150.
  2-Oxoglutarate => Succinyl-CoA. 2-Oxoglutarate + CoA + NAD+ <=> Succinyl-CoA + CO2 + NADH + H+ (R08549, EC 1.2.1.105). Catalysed by dihydrolipoyl dehydrogenase: lpdA (JQN66_10685); multifunctional 2-oxoglutarate metabolism enzyme: JQN66_06395.
  2-Oxoadipate => Glutaryl-CoA. 2-Oxoadipate + CoA + NAD+ <=> Glutaryl-CoA + CO2 + NADH + H+ (R01933, EC 1.2.1.-). Catalysed by dihydrolipoyl dehydrogenase: lpdA.
  2-Oxoadipate <=> L-2-Aminoadipate. L-2-Aminoadipate + 2-Oxoglutarate <=> 2-Oxoadipate + L-Glutamate (R01939, EC 2.6.1.39). Catalysed by 2-aminoadipate transaminase: JQN66_14405.
  Pyruvate => Acetyl-CoA. Pyruvate + CoA + NAD+ <=> Acetyl-CoA + CO2 + NADH + H+ (R00209, EC 1.2.1.104). Catalysed by pyruvate dehydrogenase E1 component: aceE (JQN66_07855); dihydrolipoyl dehydrogenase: lpdA; pyruvate dehydrogenase E2 component (dihydrolipoyllysine-residue acetyltransferase): sucB (JQN66_10690).
  3-Methyl-2-oxobutanoic acid => 2-Methylpropanoyl-CoA. 3-Methyl-2-oxobutanoic acid + CoA + NAD+ <=> 2-Methylpropanoyl-CoA + CO2 + NADH + H+ (R01210, EC 1.2.1.25). Catalysed by 2-oxoisovalerate dehydrogenase E1 component subunit alpha: pdhA (JQN66_04980), pdhA (JQN66_12445), JQN66_14705; 2-oxoisovalerate dehydrogenase E1 component subunit beta: JQN66_04985, JQN66_12440, JQN66_14700; dihydrolipoyl dehydrogenase: lpdA; 2-oxoisovalerate dehydrogenase E2 component (dihydrolipoyl transacylase): JQN66_04990, JQN66_12435, JQN66_14695.
  2-Oxobutanoate <=> (S)-2-Aminobutanoate. (S)-2-Aminobutanoate + 2-Oxoglutarate <=> 2-Oxobutanoate + L-Glutamate (R10991, EC 2.6.1.42). Catalysed by branched-chain amino acid aminotransferase: JQN66_07370.
  (S)-3-Methyl-2-oxopentanoic acid => (S)-2-Methylbutanoyl-CoA. (S)-3-Methyl-2-oxopentanoic acid + CoA + NAD+ <=> (S)-2-Methylbutanoyl-CoA + CO2 + NADH + H+ (R03171, EC 1.2.1.25). Catalysed by 2-oxoisovalerate dehydrogenase E1 component subunit alpha: pdhA, JQN66_14705; 2-oxoisovalerate dehydrogenase E1 component subunit beta: JQN66_04985, JQN66_12440, JQN66_14700; dihydrolipoyl dehydrogenase: lpdA; 2-oxoisovalerate dehydrogenase E2 component (dihydrolipoyl transacylase): JQN66_04990, JQN66_12435, JQN66_14695.
  Oxaloacetate <=> L-Aspartate. L-Aspartate + 2-Oxoglutarate <=> Oxaloacetate + L-Glutamate (R00355, EC 2.6.1.1). Catalysed by aspartate aminotransferase: JQN66_12150.
  alpha-Isopropylmalate => (2R,3S)-3-Isopropylmalate. (2R,3S)-3-Isopropylmalate <=> alpha-Isopropylmalate (R10170, EC 4.2.1.33). Catalysed by 3-isopropylmalate/(R)-2-methylmalate dehydratase large subunit: leuC; 3-isopropylmalate/(R)-2-methylmalate dehydratase small subunit: leuD.
  (2R,3S)-3-Isopropylmalate => 4-Methyl-2-oxopentanoate. (2R,3S)-3-Isopropylmalate + NAD+ <=> 4-Methyl-2-oxopentanoate + CO2 + NADH + H+ (R10052, EC 1.1.1.85). Catalysed by 3-isopropylmalate dehydrogenase: JQN66_07365.
  4-Methyl-2-oxopentanoate <=> L-Leucine. L-Leucine + 2-Oxoglutarate <=> 4-Methyl-2-oxopentanoate + L-Glutamate (R01090, EC 2.6.1.42). Catalysed by branched-chain amino acid aminotransferase: JQN66_07370.
  4-Methyl-2-oxopentanoate => 3-Methylbutanoyl-CoA. 4-Methyl-2-oxopentanoate + CoA + NAD+ <=> 3-Methylbutanoyl-CoA + CO2 + NADH + H+ (R01651, EC 1.2.1.25). Catalysed by 2-oxoisovalerate dehydrogenase E1 component subunit alpha: pdhA, JQN66_14705; 2-oxoisovalerate dehydrogenase E1 component subunit beta: JQN66_04985, JQN66_12440, JQN66_14700; dihydrolipoyl dehydrogenase: lpdA; 2-oxoisovalerate dehydrogenase E2 component (dihydrolipoyl transacylase): JQN66_04990, JQN66_12435, JQN66_14695.
  L-Alanine <=> Pyruvate. L-Alanine + Glyoxylate <=> Pyruvate + Glycine (R00369, EC 2.6.1.44, 2.6.1.-). Catalysed by alanine-glyoxylate transaminase / serine-glyoxylate transaminase / serine-pyruvate transaminase: JQN66_05245; 2-aminoadipate transaminase: JQN66_14405.
  2-(2'-Methylthio)ethylmalic acid <=> 3-(2'-Methylthio)ethylmalic acid (R08620, EC 4.2.1.170). Catalysed by 3-isopropylmalate/(R)-2-methylmalate dehydratase large subunit: leuC.
  Links 2-Oxo-5-methylthiopentanoic acid and Homomethionine. 2-Oxo-5-methylthiopentanoic acid + L-Amino acid <=> Homomethionine + 2-Oxo acid (R08622, EC 2.6.1.-). Catalysed by branched-chain amino acid aminotransferase: JQN66_07370.
  2-(3'-Methylthio)propylmalic acid <=> 3-(3'-Methylthio)propylmalic acid (R08624, EC 4.2.1.170). Catalysed by 3-isopropylmalate/(R)-2-methylmalate dehydratase large subunit: leuC.
  Links 2-Oxo-6-methylthiohexanoic acid and Dihomomethionine. 2-Oxo-6-methylthiohexanoic acid + L-Amino acid <=> Dihomomethionine + 2-Oxo acid (R08626, EC 2.6.1.-). Catalysed by branched-chain amino acid aminotransferase: JQN66_07370.
  2-(4'-Methylthio)butylmalic acid <=> 3-(4'-Methylthio)butylmalic acid (R08628, EC 4.2.1.170). Catalysed by 3-isopropylmalate/(R)-2-methylmalate dehydratase large subunit: leuC.
  2-(5'-Methylthio)pentylmalic acid <=> 3-(5'-Methylthio)pentylmalic acid (R08634, EC 4.2.1.170). Catalysed by 3-isopropylmalate/(R)-2-methylmalate dehydratase large subunit: leuC.
  2-(6'-Methylthio)hexylmalic acid <=> 3-(6'-Methylthio)hexylmalic acid (R08641, EC 4.2.1.170). Catalysed by 3-isopropylmalate/(R)-2-methylmalate dehydratase large subunit: leuC.
  2-(7'-Methylthio)heptylmalic acid <=> 3-(7'-Methylthio)heptylmalic acid (R08645, EC 4.2.1.170). Catalysed by 3-isopropylmalate/(R)-2-methylmalate dehydratase large subunit: leuC.

## Modules complete in this genome
  Valine/isoleucine biosynthesis, pyruvate => valine / 2-oxobutanoate => isoleucine (M00019)
  Ornithine biosynthesis, glutamate => ornithine (M00028)
  Citrate cycle, first carbon oxidation, oxaloacetate => 2-oxoglutarate (M00010)
  Citrate cycle, second carbon oxidation, 2-oxoglutarate => oxaloacetate (M00011)
  Leucine biosynthesis, 2-oxoisovalerate => 2-oxoisocaproate (M00432)
  Pyruvate oxidation, pyruvate => acetyl-CoA (M00307)

## Related pathways
  Citrate cycle (TCA cycle); Arginine biosynthesis; Alanine, aspartate and glutamate metabolism; Glycine, serine and threonine metabolism; Cysteine and methionine metabolism; Valine, leucine and isoleucine biosynthesis; Lysine biosynthesis; Lysine degradation; Pyruvate metabolism; Propanoate metabolism; Methane metabolism
